Purine metabolism - Salmonella enterica subsp. enterica serovar Newport SL254
KEGG pathway see00230
Organism: Salmonella enterica subsp. enterica serovar Newport SL254 (Prokaryotes > Bacteria > Enterobacteria > Salmonella)
The steps and any description are KEGG's general ones. This genome's genes are matched to them by orthology.
Class: Metabolism > Nucleotide metabolism

De novo purine biosynthesis, PRPP + glutamine => IMP (module M00048, complete in this genome):
1) 5-Phospho-alpha-D-ribose 1-diphosphate + L-Glutamine => 5-Phosphoribosylamine. 5-Phosphoribosylamine + Diphosphate + L-Glutamate <=> L-Glutamine + 5-Phospho-alpha-D-ribose 1-diphosphate + H2O (R01072, EC 2.4.2.14). Catalysed by amidophosphoribosyltransferase: purF (SNSL254_A2550).
2) 5-Phosphoribosylamine => 5'-Phosphoribosylglycinamide. ATP + 5-Phosphoribosylamine + Glycine <=> ADP + Orthophosphate + 5'-Phosphoribosylglycinamide (R04144, EC 6.3.4.13). Catalysed by phosphoribosylamine---glycine ligase: purD (SNSL254_A4508).
3) 5'-Phosphoribosylglycinamide => 5'-Phosphoribosyl-N-formylglycinamide. 10-Formyltetrahydrofolate + 5'-Phosphoribosylglycinamide <=> Tetrahydrofolate + 5'-Phosphoribosyl-N-formylglycinamide (R04325, EC 2.1.2.2). Catalysed by phosphoribosylglycinamide formyltransferase 1: purN (SNSL254_A2696). Alternatively: Formate + ATP + 5'-Phosphoribosylglycinamide <=> ADP + Orthophosphate + 5'-Phosphoribosyl-N-formylglycinamide (R06974, EC 6.3.1.21). Catalysed by phosphoribosylglycinamide formyltransferase 2: purT (SNSL254_A2042).
4) 5'-Phosphoribosyl-N-formylglycinamide => 2-(Formamido)-N1-(5'-phosphoribosyl)acetamidine. ATP + 5'-Phosphoribosyl-N-formylglycinamide + L-Glutamine + H2O <=> ADP + Orthophosphate + 2-(Formamido)-N1-(5'-phosphoribosyl)acetamidine + L-Glutamate (R04463, EC 6.3.5.3). Catalysed by phosphoribosylformylglycinamidine synthase: purL (SNSL254_A2768).
5) 2-(Formamido)-N1-(5'-phosphoribosyl)acetamidine => Aminoimidazole ribotide. ATP + 2-(Formamido)-N1-(5'-phosphoribosyl)acetamidine <=> ADP + Orthophosphate + Aminoimidazole ribotide (R04208, EC 6.3.3.1). Catalysed by phosphoribosylformylglycinamidine cyclo-ligase: purM (SNSL254_A2695).
6) Aminoimidazole ribotide => 5-Carboxyamino-1-(5-phospho-D-ribosyl)imidazole. ATP + Aminoimidazole ribotide + HCO3- <=> ADP + Orthophosphate + 5-Carboxyamino-1-(5-phospho-D-ribosyl)imidazole (R07404, EC 6.3.4.18). Catalysed by 5-(carboxyamino)imidazole ribonucleotide synthase: purK (SNSL254_A0586).
7) 5-Carboxyamino-1-(5-phospho-D-ribosyl)imidazole <=> 1-(5-Phospho-D-ribosyl)-5-amino-4-imidazolecarboxylate (R07405, EC 5.4.99.18). Catalysed by 5-(carboxyamino)imidazole ribonucleotide mutase: purE (SNSL254_A0587).
8) 1-(5-Phospho-D-ribosyl)-5-amino-4-imidazolecarboxylate <=> 1-(5'-Phosphoribosyl)-5-amino-4-(N-succinocarboxamide)-imidazole. ATP + 1-(5-Phospho-D-ribosyl)-5-amino-4-imidazolecarboxylate + L-Aspartate <=> ADP + Orthophosphate + 1-(5'-Phosphoribosyl)-5-amino-4-(N-succinocarboxamide)-imidazole (R04591, EC 6.3.2.6). Catalysed by phosphoribosylaminoimidazole-succinocarboxamide synthase: purC (SNSL254_A2680).
9) 1-(5'-Phosphoribosyl)-5-amino-4-(N-succinocarboxamide)-imidazole <=> 1-(5'-Phosphoribosyl)-5-amino-4-imidazolecarboxamide. 1-(5'-Phosphoribosyl)-5-amino-4-(N-succinocarboxamide)-imidazole <=> Fumarate + 1-(5'-Phosphoribosyl)-5-amino-4-imidazolecarboxamide (R04559, EC 4.3.2.2). Catalysed by adenylosuccinate lyase: purB (SNSL254_A1333).
10) 1-(5'-Phosphoribosyl)-5-amino-4-imidazolecarboxamide => 1-(5'-Phosphoribosyl)-5-formamido-4-imidazolecarboxamide. 10-Formyltetrahydrofolate + 1-(5'-Phosphoribosyl)-5-amino-4-imidazolecarboxamide <=> Tetrahydrofolate + 1-(5'-Phosphoribosyl)-5-formamido-4-imidazolecarboxamide (R04560, EC 2.1.2.3). Catalysed by phosphoribosylaminoimidazolecarboxamide formyltransferase / IMP cyclohydrolase: purH (SNSL254_A4509).
11) 1-(5'-Phosphoribosyl)-5-formamido-4-imidazolecarboxamide <=> IMP. IMP + H2O <=> 1-(5'-Phosphoribosyl)-5-formamido-4-imidazolecarboxamide (R01127, EC 3.5.4.10). Catalysed by phosphoribosylaminoimidazolecarboxamide formyltransferase / IMP cyclohydrolase: purH.

Guanine ribonucleotide biosynthesis, IMP => GDP,GTP (module M00050, complete in this genome):
1) IMP => Xanthosine 5'-phosphate. IMP + NAD+ + H2O <=> Xanthosine 5'-phosphate + NADH + H+ (R01130, EC 1.1.1.205). Catalysed by IMP dehydrogenase: guaB (SNSL254_A2704).
2) Xanthosine 5'-phosphate => GMP. ATP + Xanthosine 5'-phosphate + Ammonia <=> AMP + Diphosphate + GMP (R01230, EC 6.3.5.2). Catalysed by GMP synthase (glutamine-hydrolysing): SNSL254_A2631, SNSL254_A2703. Alternatively: ATP + Xanthosine 5'-phosphate + L-Glutamine + H2O <=> AMP + Diphosphate + GMP + L-Glutamate (R01231, EC 6.3.5.2). Catalysed by GMP synthase (glutamine-hydrolysing): SNSL254_A2631, SNSL254_A2703.
3) GMP <=> GDP. ATP + GMP <=> ADP + GDP (R00332, EC 2.7.4.8). Catalysed by guanylate kinase: gmk (SNSL254_A4020).
4) GDP <=> GTP. ATP + GDP <=> ADP + GTP (R00330, EC 2.7.4.6). Catalysed by nucleoside-diphosphate kinase: ndk (SNSL254_A2721).

Adenine ribonucleotide biosynthesis, IMP => ADP,ATP (module M00049, complete in this genome):
1) IMP => N6-(1,2-Dicarboxyethyl)-AMP. GTP + IMP + L-Aspartate <=> GDP + Orthophosphate + N6-(1,2-Dicarboxyethyl)-AMP (R01135, EC 6.3.4.4). Catalysed by adenylosuccinate synthase: purA (SNSL254_A4727).
2) N6-(1,2-Dicarboxyethyl)-AMP => AMP. N6-(1,2-Dicarboxyethyl)-AMP <=> Fumarate + AMP (R01083, EC 4.3.2.2). Catalysed by adenylosuccinate lyase: purB.
3) AMP <=> ADP. ATP + AMP <=> 2 ADP (R00127, EC 2.7.4.3). Catalysed by adenylate kinase: adk (SNSL254_A0539).
4) ADP <=> ATP. ATP + NDP <=> ADP + Nucleoside triphosphate (R00331, EC 2.7.4.6). Catalysed by nucleoside-diphosphate kinase: ndk.

Deoxyribonucleotide biosynthesis, ADP/GDP/CDP/UDP => dATP/dGTP/dCTP/dUTP (module M00053, complete in this genome):
1) ADP => dADP. dADP + Thioredoxin disulfide + H2O <=> Thioredoxin + ADP (R02017, EC 1.17.4.1). Catalysed by ribonucleoside-diphosphate reductase alpha chain: nrdA (SNSL254_A2462), SNSL254_A3007; ribonucleoside-diphosphate reductase beta chain: nrdB (SNSL254_A2463), SNSL254_A3008.
2) dADP <=> dATP. ATP + dADP <=> ADP + dATP (R01137, EC 2.7.4.6). Catalysed by nucleoside-diphosphate kinase: ndk.
3) New starting compound: GDP => dGDP. dGDP + Thioredoxin disulfide + H2O <=> GDP + Thioredoxin (R02019, EC 1.17.4.1). Catalysed by ribonucleoside-diphosphate reductase alpha chain: nrdA, SNSL254_A3007; ribonucleoside-diphosphate reductase beta chain: nrdB, SNSL254_A3008.
4) dGDP <=> dGTP. ATP + dGDP <=> ADP + dGTP (R01857, EC 2.7.4.6). Catalysed by nucleoside-diphosphate kinase: ndk.
5) New starting compound: CDP => dCDP. dCDP + Thioredoxin disulfide + H2O <=> Thioredoxin + CDP (R02024, EC 1.17.4.1). Catalysed by ribonucleoside-diphosphate reductase alpha chain: nrdA, SNSL254_A3007; ribonucleoside-diphosphate reductase beta chain: nrdB, SNSL254_A3008.
6) dCDP => dCTP. ATP + dCDP <=> ADP + dCTP (R02326, EC 2.7.4.6). Catalysed by nucleoside-diphosphate kinase: ndk.
7) New starting compound: UDP => dUDP. dUDP + Thioredoxin disulfide + H2O <=> Thioredoxin + UDP (R02018, EC 1.17.4.1). Catalysed by ribonucleoside-diphosphate reductase alpha chain: nrdA, SNSL254_A3007; ribonucleoside-diphosphate reductase beta chain: nrdB, SNSL254_A3008.
8) dUDP => dUTP. ATP + dUDP <=> ADP + dUTP (R02331, EC 2.7.4.6). Catalysed by nucleoside-diphosphate kinase: ndk.

Adenine ribonucleotide degradation, AMP => Urate (module M00958, partly present):
1) AMP => IMP. Reaction R00181. No gene is listed for this step.
2) IMP => Inosine. IMP + H2O <=> Inosine + Orthophosphate (R01126, EC 3.1.3.5, 3.1.3.-). Catalysed by 5'-nucleotidase: SNSL254_A0740; 5'/3'-nucleotidase: surE (SNSL254_A3133); 5'-nucleotidase / UDP-sugar diphosphatase: SNSL254_A0547; GMP/IMP 5'-nucleotidase: SNSL254_A3768.
3) From the substrate of step 1: AMP => Adenosine. AMP + H2O <=> Adenosine + Orthophosphate (R00183, EC 3.1.3.5). Catalysed by 5'-nucleotidase: SNSL254_A0740; 5'/3'-nucleotidase: surE; 5'-nucleotidase / UDP-sugar diphosphatase: SNSL254_A0547.
4) Adenosine => Inosine. Adenosine + H2O <=> Inosine + Ammonia (R01560, EC 3.5.4.4). Catalysed by adenosine deaminase: add (SNSL254_A1573); purine-nucleoside/S-methyl-5'-thioadenosine phosphorylase / adenosine deaminase: SNSL254_A2876.
5) Inosine <=> Hypoxanthine. Inosine + Orthophosphate <=> Hypoxanthine + alpha-D-Ribose 1-phosphate (R01863, EC 2.4.2.1). Catalysed by purine-nucleoside phosphorylase: xapA (SNSL254_A2615); purine-nucleoside phosphorylase: deoD (SNSL254_A4926); purine-nucleoside/S-methyl-5'-thioadenosine phosphorylase / adenosine deaminase: SNSL254_A2876; purine/pyrimidine-nucleoside phosphorylase: SNSL254_A0434.
6) Hypoxanthine => Xanthine. Reaction R01768 or R01769. No gene is listed for this step.
7) Xanthine => Urate. Reaction R02103 or R02107. No gene is listed for this step.

Guanine ribonucleotide degradation, GMP => Urate (module M00959, partly present):
1) GMP => Guanosine. GMP + H2O <=> Guanosine + Orthophosphate (R01227, EC 3.1.3.5, 3.1.3.-). Catalysed by 5'-nucleotidase: SNSL254_A0740; 5'/3'-nucleotidase: surE; 5'-nucleotidase / UDP-sugar diphosphatase: SNSL254_A0547; GMP/IMP 5'-nucleotidase: SNSL254_A3768.
2) Guanosine <=> Guanine. Guanosine + Orthophosphate <=> Guanine + alpha-D-Ribose 1-phosphate (R02147, EC 2.4.2.1). Catalysed by purine-nucleoside phosphorylase: xapA; purine-nucleoside phosphorylase: deoD; purine-nucleoside/S-methyl-5'-thioadenosine phosphorylase / adenosine deaminase: SNSL254_A2876; purine/pyrimidine-nucleoside phosphorylase: SNSL254_A0434.
3) Guanine => Xanthine. Reaction R01676. No gene is listed for this step.
4) Xanthine => Urate. Reaction R02103 or R02107. No gene is listed for this step.

Further reactions:
* 5-Hydroxyisourate => 5-Hydroxy-2-oxo-4-ureido-2,5-dihydro-1H-imidazole-5-carboxylate. 5-Hydroxyisourate + H2O <=> 5-Hydroxy-2-oxo-4-ureido-2,5-dihydro-1H-imidazole-5-carboxylate (R06601, EC 3.5.2.17). Catalysed by 5-hydroxyisourate hydrolase: uraH (SNSL254_A1192).
* (S)-Allantoin <=> Allantoate. (S)-Allantoin + H2O <=> Allantoate (R02425, EC 3.5.2.5). Catalysed by allantoinase: allB (SNSL254_A0576).
* D-Ribose 5-phosphate => 5-Phospho-alpha-D-ribose 1-diphosphate. ATP + D-Ribose 5-phosphate <=> AMP + 5-Phospho-alpha-D-ribose 1-diphosphate (R01049, EC 2.7.6.1). Catalysed by ribose-phosphate pyrophosphokinase: prs (SNSL254_A1913).
* 1-(5'-Phosphoribosyl)-5-amino-4-imidazolecarboxamide <=> 5-Amino-4-imidazolecarboxyamide. 1-(5'-Phosphoribosyl)-5-amino-4-imidazolecarboxamide + Diphosphate <=> 5-Amino-4-imidazolecarboxyamide + 5-Phospho-alpha-D-ribose 1-diphosphate (R04378, EC 2.4.2.7). Catalysed by adenine phosphoribosyltransferase: apt (SNSL254_A0533).
* AMP => Adenine. AMP + H2O <=> Adenine + D-Ribose 5-phosphate (R00182, EC 3.2.2.4). Catalysed by AMP nucleosidase: amn (SNSL254_A2179); pyrimidine/purine-5'-nucleotide nucleosidase: SNSL254_A3192.
* Hypoxanthine => IMP. IMP + Diphosphate <=> Hypoxanthine + 5-Phospho-alpha-D-ribose 1-diphosphate (R01132, EC 2.4.2.8). Catalysed by hypoxanthine phosphoribosyltransferase: hpt (SNSL254_A0186).
* Adenine <=> Deoxyadenosine. Deoxyadenosine + Orthophosphate <=> Adenine + 2-Deoxy-D-ribose 1-phosphate (R02557, EC 2.4.2.1). Catalysed by purine-nucleoside phosphorylase: xapA; purine-nucleoside phosphorylase: deoD.
* dAMP <=> dADP. ATP + dAMP <=> ADP + dADP (R01547, EC 2.7.4.3). Catalysed by adenylate kinase: adk.
* dAMP <=> Deoxyadenosine. dAMP + H2O <=> Deoxyadenosine + Orthophosphate (R02088, EC 3.1.3.5, 3.1.3.89). Catalysed by 5'-nucleotidase: SNSL254_A0740; 5'/3'-nucleotidase: surE; 5'-deoxynucleotidase: SNSL254_A2517; 5'-nucleotidase / UDP-sugar diphosphatase: SNSL254_A0547.
* Deoxyadenosine => Deoxyinosine. Deoxyadenosine + H2O <=> Deoxyinosine + Ammonia (R02556, EC 3.5.4.4). Catalysed by adenosine deaminase: add.
* Deoxyinosine <=> Hypoxanthine. Deoxyinosine + Orthophosphate <=> Hypoxanthine + 2-Deoxy-D-ribose 1-phosphate (R02748, EC 2.4.2.1). Catalysed by purine-nucleoside phosphorylase: xapA; purine-nucleoside phosphorylase: deoD.
* AMP <=> Adenine. AMP + Diphosphate <=> Adenine + 5-Phospho-alpha-D-ribose 1-diphosphate (R00190, EC 2.4.2.7). Catalysed by adenine phosphoribosyltransferase: apt.
* Inosine <=> IMP. ATP + Inosine <=> ADP + IMP (R01131, EC 2.7.1.73). Catalysed by inosine kinase: gsk (SNSL254_A0543).
* Adenosine <=> Adenine. Adenosine + Orthophosphate <=> Adenine + alpha-D-Ribose 1-phosphate (R01561, EC 2.4.2.1). Catalysed by purine-nucleoside phosphorylase: xapA; purine-nucleoside phosphorylase: deoD; purine-nucleoside/S-methyl-5'-thioadenosine phosphorylase / adenosine deaminase: SNSL254_A2876; purine/pyrimidine-nucleoside phosphorylase: SNSL254_A0434.
* Xanthine => Xanthosine 5'-phosphate. Xanthosine 5'-phosphate + Diphosphate <=> Xanthine + 5-Phospho-alpha-D-ribose 1-diphosphate (R02142, EC 2.4.2.22, 2.4.2.8). Catalysed by hypoxanthine phosphoribosyltransferase: hpt; xanthine phosphoribosyltransferase: gpt (SNSL254_A0356).
* Xanthosine 5'-phosphate => Xanthosine. Xanthosine 5'-phosphate + H2O <=> Xanthosine + Orthophosphate (R02719, EC 3.1.3.5). Catalysed by 5'-nucleotidase: SNSL254_A0740; 5'/3'-nucleotidase: surE; 5'-nucleotidase / UDP-sugar diphosphatase: SNSL254_A0547.
* Xanthosine <=> Xanthine. Xanthosine + Orthophosphate <=> Xanthine + alpha-D-Ribose 1-phosphate (R02297, EC 2.4.2.1). Catalysed by purine-nucleoside phosphorylase: xapA; purine-nucleoside phosphorylase: deoD; purine/pyrimidine-nucleoside phosphorylase: SNSL254_A0434.
* Allantoate => (S)-Ureidoglycine. Allantoate + H2O <=> (S)-Ureidoglycine + Ammonia + CO2 (R02423, EC 3.5.3.9). Catalysed by allantoate deiminase: allC (SNSL254_A0580).
* (S)-Ureidoglycine => (S)-Ureidoglycolate. (S)-Ureidoglycine + H2O <=> (S)-Ureidoglycolate + Ammonia (R05554, EC 3.5.3.26). Catalysed by (S)-ureidoglycine aminohydrolase: SNSL254_A0579.
* (S)-Ureidoglycolate <=> Urea + Glyoxylate. (S)-Ureidoglycolate <=> Glyoxylate + Urea (R00776, EC 4.3.2.3). Catalysed by ureidoglycolate lyase: allA (SNSL254_A0569).
* (S)-Ureidoglycolate => Oxalureate. (S)-Ureidoglycolate + NAD+ <=> Oxalureate + NADH + H+ (R02935, EC 1.1.1.350). Catalysed by ureidoglycolate dehydrogenase (NAD+): allD (SNSL254_A0581).
* Carbamoyl phosphate => HCO3- + Ammonia. ATP + Ammonia + HCO3- <=> ADP + Carbamoyl phosphate + H2O (R00150, EC 2.7.2.2). Catalysed by carbamate kinase: arcC (SNSL254_A0585), arcC (SNSL254_A4813).
* (S)-Ureidoglycolate => Oxalureate. (S)-Ureidoglycolate + NADP+ <=> Oxalureate + NADPH + H+ (R02936, EC 1.1.1.154). Catalysed by ureidoglycolate dehydrogenase (NAD+): allD.
* P1,P4-Bis(5'-adenosyl)tetraphosphate => ADP. P1,P4-Bis(5'-adenosyl)tetraphosphate + H2O <=> 2 ADP (R00125, EC 3.6.1.41). Catalysed by bis(5'-nucleosyl)-tetraphosphatase (symmetrical): SNSL254_A0093.
* ATP => AMP. ATP + H2O <=> AMP + Diphosphate (R00087, EC 3.6.1.9). Catalysed by nucleoside triphosphate diphosphatase: SNSL254_A3170.
* ATP => 3',5'-Cyclic AMP. ATP <=> 3',5'-Cyclic AMP + Diphosphate (R00089, EC 4.6.1.1). Catalysed by adenylate cyclase, class 1: cyaA (SNSL254_A4221).
* 3',5'-Cyclic AMP => AMP. 3',5'-Cyclic AMP + H2O <=> AMP (R00191, EC 3.1.4.53). Catalysed by 3',5'-cyclic-AMP phosphodiesterase: icc (SNSL254_A3441).
* ATP => dATP. ATP + Formate <=> dATP + CO2 + H2O (R11634, EC 1.1.98.6). Catalysed by ribonucleoside-triphosphate reductase (formate): nrdD (SNSL254_A4798).
* GMP => IMP. IMP + Ammonia + NADP+ <=> GMP + NADPH + H+ (R01134, EC 1.7.1.7). Catalysed by GMP reductase: guaC (SNSL254_A0154).
* GMP <=> Guanosine. ATP + Guanosine <=> ADP + GMP (R01228, EC 2.7.1.73). Catalysed by inosine kinase: gsk.
* Guanine => GMP. GMP + Diphosphate <=> Guanine + 5-Phospho-alpha-D-ribose 1-diphosphate (R01229, EC 2.4.2.22, 2.4.2.8). Catalysed by hypoxanthine phosphoribosyltransferase: hpt; xanthine phosphoribosyltransferase: gpt.
* dGTP => dGMP. dGTP + H2O <=> dGMP + Diphosphate (R01855, EC 3.6.1.-). Catalysed by XTP/dITP diphosphohydrolase: rdgB (SNSL254_A3350).
* dGMP <=> Deoxyguanosine. dGMP + H2O <=> Deoxyguanosine + Orthophosphate (R01968, EC 3.1.3.5, 3.1.3.89). Catalysed by 5'-nucleotidase: SNSL254_A0740; 5'/3'-nucleotidase: surE; 5'-deoxynucleotidase: SNSL254_A2517; 5'-nucleotidase / UDP-sugar diphosphatase: SNSL254_A0547.
* dGMP <=> dGDP. ATP + dGMP <=> ADP + dGDP (R02090, EC 2.7.4.8). Catalysed by guanylate kinase: gmk.
* N6-Succino-2-amino-2'-deoxyadenylate => dZMP. N6-Succino-2-amino-2'-deoxyadenylate <=> dZMP + Fumarate (R12851, EC 4.3.2.2). Catalysed by adenylosuccinate lyase: purB.
* dZMP => dZDP. dZMP + ATP <=> dZDP + ADP (R12852, EC 2.7.4.8). Catalysed by guanylate kinase: gmk.
* dZDP => dZTP. dZDP + ATP <=> dZTP + ADP (R12853, EC 2.7.4.6). Catalysed by nucleoside-diphosphate kinase: ndk.
* Deoxyguanosine <=> Guanine. Deoxyguanosine + Orthophosphate <=> Guanine + 2-Deoxy-D-ribose 1-phosphate (R01969, EC 2.4.2.1). Catalysed by purine-nucleoside phosphorylase: xapA; purine-nucleoside phosphorylase: deoD.
* dGTP => Deoxyguanosine. dGTP + H2O <=> Deoxyguanosine + Triphosphate (R01856, EC 3.1.5.1). Catalysed by dGTPase: dgt (SNSL254_A0229).
* GTP => GMP. GTP + H2O <=> GMP + Diphosphate (R00426, EC 3.6.1.9). Catalysed by nucleoside triphosphate diphosphatase: SNSL254_A3170.
* GTP => Guanosine 3'-diphosphate 5'-triphosphate. ATP + GTP <=> AMP + Guanosine 3'-diphosphate 5'-triphosphate (R00429, EC 2.7.6.5). Catalysed by GTP pyrophosphokinase: relA (SNSL254_A3178); GTP diphosphokinase / guanosine-3',5'-bis(diphosphate) 3'-diphosphatase: SNSL254_A4022.
* Guanosine 3'-diphosphate 5'-triphosphate <=> Guanosine 3',5'-bis(diphosphate). Guanosine 3'-diphosphate 5'-triphosphate + H2O <=> Guanosine 3',5'-bis(diphosphate) + Orthophosphate (R03409, EC 3.6.1.11, 3.6.1.40). Catalysed by exopolyphosphatase / guanosine-5'-triphosphate,3'-diphosphate pyrophosphatase: SNSL254_A2698, gppA (SNSL254_A4194).
* Guanosine 3',5'-bis(diphosphate) <=> GDP. Guanosine 3',5'-bis(diphosphate) + H2O <=> GDP + Diphosphate (R00336, EC 3.1.7.2). Catalysed by GTP diphosphokinase / guanosine-3',5'-bis(diphosphate) 3'-diphosphatase: SNSL254_A4022.
* GTP => 3',5'-Cyclic GMP. GTP <=> 3',5'-Cyclic GMP + Diphosphate (R00434, EC 4.6.1.1). Catalysed by adenylate cyclase, class 1: cyaA.
* GTP => dGTP. GTP + Formate <=> dGTP + CO2 + H2O (R11633, EC 1.1.98.6). Catalysed by ribonucleoside-triphosphate reductase (formate): nrdD.
* ITP => IDP. ITP + H2O <=> IDP + Orthophosphate (R00719, EC 3.6.1.73). Catalysed by inosine/xanthosine triphosphatase: SNSL254_A4942.
* IDP <=> ITP. ATP + IDP <=> ADP + ITP (R00722, EC 2.7.4.6). Catalysed by nucleoside-diphosphate kinase: ndk.
* ITP => IMP. ITP + H2O <=> IMP + Diphosphate (R00720, EC 3.6.1.66). Catalysed by XTP/dITP diphosphohydrolase: rdgB; nucleoside triphosphate diphosphatase: SNSL254_A3170.
* ADP-ribose => D-Ribose 5-phosphate. ADP-ribose + H2O <=> AMP + D-Ribose 5-phosphate (R01054, EC 3.6.1.13, 3.6.1.-). Catalysed by ADP-ribose diphosphatase: SNSL254_A3443; ADP compounds hydrolase: SNSL254_A3766.
* alpha-D-Ribose 1-phosphate <=> D-Ribose 5-phosphate (R01057, EC 5.4.2.2, 5.4.2.7). Catalysed by phosphoglucomutase: pgm (SNSL254_A0758); phosphopentomutase: deoB (SNSL254_A4925).
* XTP => Xanthosine 5'-phosphate. XTP + H2O <=> Xanthosine 5'-phosphate + Diphosphate (R02720, EC 3.6.1.66). Catalysed by XTP/dITP diphosphohydrolase: rdgB.
* dIDP <=> dITP. ATP + dIDP <=> ADP + dITP (R03530, EC 2.7.4.6). Catalysed by nucleoside-diphosphate kinase: ndk.
* dITP => 2'-Deoxyinosine 5'-phosphate. dITP + H2O <=> 2'-Deoxyinosine 5'-phosphate + Diphosphate (R03531, EC 3.6.1.66). Catalysed by XTP/dITP diphosphohydrolase: rdgB.
* 2',3'-Cyclic AMP => 3'-AMP. 2',3'-Cyclic AMP + H2O <=> 3'-AMP (R03537, EC 3.1.4.16). Catalysed by 2',3'-cyclic-nucleotide 2'-phosphodiesterase / 3'-nucleotidase: cpdB (SNSL254_A4766).
* 3'-AMP => Adenosine. 3'-AMP + H2O <=> Adenosine + Orthophosphate (R01562, EC 3.1.3.6). Catalysed by 2',3'-cyclic-nucleotide 2'-phosphodiesterase / 3'-nucleotidase: cpdB; 5'/3'-nucleotidase: surE.
* 2',3'-Cyclic GMP => Guanosine 3'-phosphate. 2',3'-Cyclic GMP + H2O <=> Guanosine 3'-phosphate (R05135, EC 3.1.4.16). Catalysed by 2',3'-cyclic-nucleotide 2'-phosphodiesterase / 3'-nucleotidase: cpdB.
* Guanosine 3'-phosphate => Guanosine. Guanosine 3'-phosphate + H2O <=> Guanosine + Orthophosphate (R02148, EC 3.1.3.6). Catalysed by 2',3'-cyclic-nucleotide 2'-phosphodiesterase / 3'-nucleotidase: cpdB; 5'/3'-nucleotidase: surE.
* Sulfate => Adenylyl sulfate. ATP + Sulfate <=> Diphosphate + Adenylyl sulfate (R00529, EC 2.7.7.4). Catalysed by sulfate adenylyltransferase subunit 1: SNSL254_A3140; sulfate adenylyltransferase subunit 2: cysD (SNSL254_A3141).
* Adenylyl sulfate => 3'-Phosphoadenylyl sulfate. ATP + Adenylyl sulfate <=> ADP + 3'-Phosphoadenylyl sulfate (R00509, EC 2.7.1.25). Catalysed by adenylylsulfate kinase: cysC (SNSL254_A3139).

Modules complete in this genome:
* De novo purine biosynthesis, PRPP + glutamine => IMP (M00048)
* Adenine ribonucleotide biosynthesis, IMP => ADP,ATP (M00049)
* Guanine ribonucleotide biosynthesis, IMP => GDP,GTP (M00050)
* Deoxyribonucleotide biosynthesis, ADP/GDP/CDP/UDP => dATP/dGTP/dCTP/dUTP (M00053)
* PRPP biosynthesis, ribose-5P => PRPP (M00005)
